One subsystem of AGORA2 Streptococcus agalactiae FSL S3 222, a genome-scale metabolic model of Streptococcus agalactiae FSL S3 222, version 2.01: 7 reactions and 14 genes.

reaction | equation | compartment | EC | gene rule | PMID
(2E,6E)-farnesyl-diphosphate diphosphate-lyase(alpha-farnesene-forming) | Farnesyl diphosphate <=> alpha-Farnesene + Diphosphate | cytosol | - | WP_001269904.1 or SAG0020_RS0104665 | -
Hydroxymethylglutaryl CoA reductase (ir) | 2 proton + Hydroxymethylglutaryl-CoA + 2 Nicotinamide adenine dinucleotide - reduced => Coenzyme A + (R)-mevalonate + 2 Nicotinamide adenine dinucleotide | cytosol | 1.1.1.88 | SAG0020_RS0104965 | -
Mevalonate Kinase (ATP) Cytosol | ATP + (R)-mevalonate => (R)-5-phosphonatomevalonate(3-) + ADP + proton | cytosol | - | (WP_000659719.1 or SAG0020_RS0104920) or (SAG0020_RS0107365 or scrK [WP_000164274.1]) | -
Phosphomevalonate Kinase, Cytosol | (R)-5-phosphonatomevalonate(3-) + ATP => (R)-5-Diphosphomevalonate + ADP | cytosol | - | SAG0020_RS0104930 or WP_000241522.1 | -
Diphosphomevalonate Decarboxylase, Cytosol | (R)-5-Diphosphomevalonate + ATP => ADP + Carbon dioxide + Isopentenyl diphosphate + hydrogenphosphate | cytosol | - | WP_000348820.1 or SAG0020_RS0104925 | -
Isopentenyl-Diphosphate D-Isomerase | Isopentenyl diphosphate <=> Dimethylallyl diphosphate | cytosol | 5.3.3.2 | SAG0020_RS0104935 | -
Hydroxymethylglutaryl CoA synthase | Coenzyme A + proton + Hydroxymethylglutaryl-CoA <=> Acetoacetyl-CoA + Acetyl-CoA + Water | cytosol | 2.3.3.10 | SAG0020_RS0104970 or WP_001244944.1 | -

Subsystem: Squalene and cholesterol synthesis